One subsystem of 1660.0 (lanl/friendlyNets), a genome-scale metabolic model of Schaalia odontolytica: 6 reactions and 1 gene.
The model file names no subsystems; reactions are grouped by the subsystem or pathway that their identifiers have in BiGG, VMH, KEGG or MetaCyc, so a group may be only a fragment of its pathway.

1. GTP 7,8-8,9-dihydrolase (diphosphate-forming), EC 3.5.4.25
   3 H2O + GTP → 2,5-Diamino-6-(5'-phosphoribosylamino)-4-pyrimidineone + PPi + Formate + 3 H+  (cytosol)

2. 2,5-diamino-6-(5-phospho-D-ribitylamino)pyrimidin-4(3H)-one:NAD+ 1'-oxidoreductase, EC 1.1.1.302
   NADH + H+ + 2,5-Diamino-6-(5'-phosphoribosylamino)-4-pyrimidineone → 2,5-diamino-6-ribitylamino-4(3H)-pyrimidinone 5'-phosphate + NAD  (cytosol)

3. 2,5-diamino-6-ribitylamino-4(3H)-pyrimidinone 5'-phosphate deaminase, EC 3.5.4.-
   H2O + H+ + 2,5-diamino-6-ribitylamino-4(3H)-pyrimidinone 5'-phosphate → NH3 + 5-Amino-6--5-phosphoribitylaminouracil  (cytosol)

4. 6,7-Dimethyl-8-(1-D-ribityl)lumazine:6,7-dimethyl-8-(1-D-ribityl)lumazine 2,3-butanediyltransferase, EC 2.5.1.9
   2 6-7-Dimethyl-8--1-D-ribityllumazine + H+ → 4--1-D-Ribitylamino-5-aminouracil + Riboflavin  (cytosol)

5. ATP:riboflavin 5'-phosphotransferase, EC 2.7.1.26
   Riboflavin + ATP → FMN + ADP + H+  (cytosol)
   Genes: WP_003792741.1

6. ATP:FMN adenylyltransferase, EC 2.7.7.2
   ATP + FMN → PPi + FAD  (cytosol)
   Genes: WP_003792741.1

Subsystem: Riboflavin metabolism